SRR9275310.asm1 (Gibbons-Lab/2021_microbiome_course_data): Murein Recycling
Organism: an organism or community that the file does not name
37 reactions and 19 genes.
The model file names no subsystems; reactions are grouped by the subsystem or pathway that their identifiers have in BiGG, VMH, KEGG or MetaCyc, so a group may be only a fragment of its pathway.

1. D-alanine-D-alanine dipeptidase, EC 3.4.13.22
   D-Alanyl-D-alanine + H2O → 2 D-Alanine  (cytosol)
   Genes: k141_749_33
   Rhea 20661, 20662; KEGG R07651; MetaNetX MNXR95675

2. L-alanyl-gamma-glutamate epimerase, EC 5.1.1.20
   L-alanine-D-glutamate ⇌ L-alanine-L-glutamate  (cytosol)
   Rhea 28394, 28395; KEGG R10938; MetaNetX MNXR95690

3. L-alanyl-gamma-L-glutamate peptidase, EC 3.4.13.18
   L-alanine-L-glutamate + H2O → L-Alanine + L-Glutamate  (cytosol)
   Genes: k141_1411_3 or k141_691_24
   Rhea 29335, 29336; MetaNetX MNXR101011

4. Murein D,D-endopeptidase (murein3px4p) (periplasm)
   H2O + Two disacharide linked murein units, tripeptide crosslinked tetrapeptide (A2pm->D-ala) (middle of chain) → Two linked disacharide tetrapeptide and tripeptide murein units (uncrosslinked, middle of chain)  (periplasm)
   Genes: k141_1411_34 or k141_160_218 or k141_191_31
   MetaNetX MNXR101435

5. Murein lytic transglycosylase (murein4p3p) (periplasm)
   Two linked disacharide tetrapeptide and tripeptide murein units (uncrosslinked, middle of chain) → N-Acetyl-D-glucosamine(anhydrous)N-Acetylmuramyl-tripeptide + N-Acetyl-D-glucosamine(anhydrous)N-Acetylmuramyl-tetrapeptide  (periplasm)
   Genes: k141_1411_31 or k141_188_23 or k141_610_63
   MetaNetX MNXR143246

6. N-Acetyl-D-glucosamine(anhydrous)N-Acetylmuramyl-tripeptide amidase (periplasm)
   N-Acetyl-D-glucosamine(anhydrous)N-Acetylmuramyl-tripeptide + H2O → L-alanine-D-glutamate-meso-2,6-diaminoheptanedioate + N-Acetyl-D-glucosamine(anhydrous)N-Acetylmuramic acid  (periplasm)
   Genes: k141_1745_54
   MetaNetX MNXR95543

7. Tripeptide (LalaDgluMdap) transport via ABC system (periplasm)
   L-alanine-D-glutamate-meso-2,6-diaminoheptanedioate [periplasm] + ATP [cytosol] + H2O [cytosol] → L-alanine-D-glutamate-meso-2,6-diaminoheptanedioate [cytosol] + ADP [cytosol] + H+ [cytosol] + Phosphate [cytosol]
   Genes: k141_1661_25
   MetaNetX MNXR94970

8. UDP-N-acetylmuramate:L-alanyl-gamma-D-glutamyl-meso-diaminopimelate ligase
   L-alanine-D-glutamate-meso-2,6-diaminoheptanedioate + ATP + UDP-N-acetylmuramate → ADP + H+ + Phosphate + UDP-N-acetylmuramoyl-L-alanyl-D-gamma-glutamyl-meso-2,6-diaminopimelate  (cytosol)
   Genes: k141_58_14
   MetaNetX MNXR143440

9. GlcNAc-anhMurNAc transport in via proton symport (periplasm)
   N-Acetyl-D-glucosamine(anhydrous)N-Acetylmuramic acid [periplasm] + H+ [periplasm] → N-Acetyl-D-glucosamine(anhydrous)N-Acetylmuramic acid [cytosol] + H+ [cytosol]
   Genes: k141_58_153
   MetaNetX MNXR95555

10. N-Acetyl-D-glucosamine(anhydrous)N-Acetylmuramyl beta -1,4-N-acetylglucosaminidase
   N-Acetyl-D-glucosamine(anhydrous)N-Acetylmuramic acid + H2O → N-Acetyl-D-glucosamine + 1,6-anhydrous-N-Acetylmuramate  (cytosol)
   Genes: k141_58_110
   MetaNetX MNXR95550

11. N-acetylglucosamine kinase, EC 2.7.1.59
   N-Acetyl-D-glucosamine + ATP → N-Acetyl-D-glucosamine 6-phosphate + ADP + H+  (cytosol)
   Genes: k141_160_66
   Rhea 17417, 17418; KEGG R01201; MetaNetX MNXR95249

12. 1,6-anhydrous-N-Acetylmuramate kinase
   1,6-anhydrous-N-Acetylmuramate + ATP + H2O → N-acetylmuramate 6-phosphate + ADP + H+  (cytosol)
   MetaNetX MNXR95840

13. GlcNAc-anhMurNAc tripeptide transport in via proton symport (periplasm)
   N-Acetyl-D-glucosamine(anhydrous)N-Acetylmuramyl-tripeptide [periplasm] + H+ [periplasm] → N-Acetyl-D-glucosamine(anhydrous)N-Acetylmuramyl-tripeptide [cytosol] + H+ [cytosol]
   Genes: k141_58_153
   MetaNetX MNXR95545

14. N-Acetyl-D-glucosamine(anhydrous)N-Acetylmuramyl-tripeptide amidase
   N-Acetyl-D-glucosamine(anhydrous)N-Acetylmuramyl-tripeptide + H2O → L-alanine-D-glutamate-meso-2,6-diaminoheptanedioate + N-Acetyl-D-glucosamine(anhydrous)N-Acetylmuramic acid  (cytosol)
   Genes: k141_1745_54
   MetaNetX MNXR95543

15. N-Acetyl-D-glucosamine(anhydrous)N-Acetylmuramyl-tripeptide beta -1,4-N-acetylglucosaminidase
   N-Acetyl-D-glucosamine(anhydrous)N-Acetylmuramyl-tripeptide + H2O → N-Acetyl-D-glucosamine + 1,6-anhydrous-N-Acetylmuramyl-tripeptide  (cytosol)
   Genes: k141_58_110
   MetaNetX MNXR95544

16. Anhydrous-N-Acetylmuramyl-tripeptide amidase
   1,6-anhydrous-N-Acetylmuramyl-tripeptide + H2O → L-alanine-D-glutamate-meso-2,6-diaminoheptanedioate + 1,6-anhydrous-N-Acetylmuramate  (cytosol)
   Genes: k141_1745_54
   MetaNetX MNXR95792

17. N-Acetyl-D-glucosamine(anhydrous)N-Acetylmuramyl-tetrapeptide amidase (periplasm)
   N-Acetyl-D-glucosamine(anhydrous)N-Acetylmuramyl-tetrapeptide + H2O → L-alanine-D-glutamate-meso-2,6-diaminoheptanedioate-D-alanine + N-Acetyl-D-glucosamine(anhydrous)N-Acetylmuramic acid  (periplasm)
   Genes: k141_1745_54
   MetaNetX MNXR95546

18. Tetrapeptide L,D-carboxypeptidase (periplasm)
   L-alanine-D-glutamate-meso-2,6-diaminoheptanedioate-D-alanine + H2O → L-alanine-D-glutamate-meso-2,6-diaminoheptanedioate + D-Alanine  (periplasm)
   Genes: k141_191_31
   MetaNetX MNXR95049

19. Tetrapeptide (LalaDgluMdapDala) transport via ABC system (periplasm)
   L-alanine-D-glutamate-meso-2,6-diaminoheptanedioate-D-alanine [periplasm] + ATP [cytosol] + H2O [cytosol] → L-alanine-D-glutamate-meso-2,6-diaminoheptanedioate-D-alanine [cytosol] + ADP [cytosol] + H+ [cytosol] + Phosphate [cytosol]
   Genes: k141_1661_25
   MetaNetX MNXR95050

20. Tetrapeptide L,D-carboxypeptidase
   L-alanine-D-glutamate-meso-2,6-diaminoheptanedioate-D-alanine + H2O → L-alanine-D-glutamate-meso-2,6-diaminoheptanedioate + D-Alanine  (cytosol)
   Genes: k141_868_39
   MetaNetX MNXR95049

21. UDP-N-acetylmuramate:L-alanyl-gamma-D-glutamyl-meso-diaminopimelate-D-alanine ligase
   L-alanine-D-glutamate-meso-2,6-diaminoheptanedioate-D-alanine + ATP + UDP-N-acetylmuramate → ADP + H+ + Phosphate + UDP-N-acetylmuramoyl-L-alanyl-D-gamma-glutamyl-meso-2,6-diaminopimelate-D-alanine  (cytosol)
   Genes: k141_58_14
   MetaNetX MNXR143441

22. UDP-N-acetylmuramoyl-L-alanyl-D-gamma-glutamyl-meso-2,6-diaminopimelate-D-alanine L,D-carboxypeptidase
   H2O + UDP-N-acetylmuramoyl-L-alanyl-D-gamma-glutamyl-meso-2,6-diaminopimelate-D-alanine → D-Alanine + UDP-N-acetylmuramoyl-L-alanyl-D-gamma-glutamyl-meso-2,6-diaminopimelate  (cytosol)
   Genes: k141_868_39
   MetaNetX MNXR105116

23. N-Acetyl-D-glucosamine(anhydrous)N-Acetylmuramyl-tetrapeptide L,D-carboxypeptidase (periplasmic)
   N-Acetyl-D-glucosamine(anhydrous)N-Acetylmuramyl-tetrapeptide + H2O → D-Alanine + N-Acetyl-D-glucosamine(anhydrous)N-Acetylmuramyl-tripeptide  (periplasm)
   Genes: k141_191_31
   MetaNetX MNXR95547

24. GlcNAc-anhMurNAc tetrapeptide transport in via proton symport (periplasm)
   N-Acetyl-D-glucosamine(anhydrous)N-Acetylmuramyl-tetrapeptide [periplasm] + H+ [periplasm] → N-Acetyl-D-glucosamine(anhydrous)N-Acetylmuramyl-tetrapeptide [cytosol] + H+ [cytosol]
   Genes: k141_58_153
   MetaNetX MNXR95549

25. N-Acetyl-D-glucosamine(anhydrous)N-Acetylmuramyl-tetrapeptide amidase
   N-Acetyl-D-glucosamine(anhydrous)N-Acetylmuramyl-tetrapeptide + H2O → L-alanine-D-glutamate-meso-2,6-diaminoheptanedioate-D-alanine + N-Acetyl-D-glucosamine(anhydrous)N-Acetylmuramic acid  (cytosol)
   Genes: k141_1745_54
   MetaNetX MNXR95546

26. N-Acetyl-D-glucosamine(anhydrous)N-Acetylmuramyl-tetrapeptide L,D-carboxypeptidase
   N-Acetyl-D-glucosamine(anhydrous)N-Acetylmuramyl-tetrapeptide + H2O → D-Alanine + N-Acetyl-D-glucosamine(anhydrous)N-Acetylmuramyl-tripeptide  (cytosol)
   Genes: k141_868_39
   MetaNetX MNXR95547

27. N-Acetyl-D-glucosamine(anhydrous)N-Acetylmuramyl-tetrapeptide beta -1,4-N-acetylglucosaminidase
   N-Acetyl-D-glucosamine(anhydrous)N-Acetylmuramyl-tetrapeptide + H2O → N-Acetyl-D-glucosamine + 1,6-anhydrous-N-Acetylmuramyl-tetrapeptide  (cytosol)
   Genes: k141_58_110
   MetaNetX MNXR95548

28. Anhydrous-N-Acetylmuramyl-tetrapeptide amidase
   1,6-anhydrous-N-Acetylmuramyl-tetrapeptide + H2O → L-alanine-D-glutamate-meso-2,6-diaminoheptanedioate-D-alanine + 1,6-anhydrous-N-Acetylmuramate  (cytosol)
   Genes: k141_1745_54
   MetaNetX MNXR95793

29. Anhydrous-N-Acetylmuramyl-tetrapeptide L,D-carboxypeptidase
   1,6-anhydrous-N-Acetylmuramyl-tetrapeptide + H2O → D-Alanine + 1,6-anhydrous-N-Acetylmuramyl-tripeptide  (cytosol)
   Genes: k141_868_39
   MetaNetX MNXR95794

30. Murein D,D-endopeptidase (murein5px4p) (periplasm)
   H2O + Two disacharide linked murein units, pentapeptide crosslinked tetrapeptide (A2pm->D-ala) (middle of chain) → Two linked disacharide pentapeptide and tetrapeptide murein units (uncrosslinked, middle of chain)  (periplasm)
   Genes: k141_1411_34 or k141_160_218 or k141_191_31
   MetaNetX MNXR101436

31. Murein D,D-endopeptidase (murein4px4px4p) (periplasm)
   H2O + Three disacharide linked murein units (tetrapeptide crosslinked tetrapeptide (A2pm->D-ala) & tetrapeptide corsslinked tetrapeptide (A2pm->D-ala)) (middle of chain) → Three disacharide linked murein units (tetrapeptide crosslinked tetrapeptide (A2pm->D-ala), one uncrosslinked tetrapaptide) (middle of chain)  (periplasm)
   Genes: k141_1411_34 or k141_160_218 or k141_191_31
   MetaNetX MNXR143211

32. Murein lytic transglycosylase (murein4px4p4p) (periplasm)
   Three disacharide linked murein units (tetrapeptide crosslinked tetrapeptide (A2pm->D-ala), one uncrosslinked tetrapaptide) (middle of chain) → N-Acetyl-D-glucosamine(anhydrous)N-Acetylmuramyl-tetrapeptide + Two disacharide linked murein units, tetrapeptide corsslinked tetrapeptide (A2pm->D-ala) (middle of chain)  (periplasm)
   Genes: k141_1411_31 or k141_188_23 or k141_610_63
   MetaNetX MNXR143248

33. Murein D,D-endopeptidase (murein4px4p) (periplasm)
   H2O + Two disacharide linked murein units, tetrapeptide corsslinked tetrapeptide (A2pm->D-ala) (middle of chain) → Two linked disacharide tetrapeptide murein units (uncrosslinked, middle of chain)  (periplasm)
   Genes: k141_1411_34 or k141_160_218 or k141_191_31
   MetaNetX MNXR143210

34. Murein lytic transglycosylase (murein4p4p) (periplasm)
   Two linked disacharide tetrapeptide murein units (uncrosslinked, middle of chain) → 2 N-Acetyl-D-glucosamine(anhydrous)N-Acetylmuramyl-tetrapeptide  (periplasm)
   Genes: k141_1411_31 or k141_188_23 or k141_610_63
   MetaNetX MNXR143245

35. Murein L,D-endopeptidase (murein3px3p) (periplasm)
   H2O + Two disacharide linked murein units, tripeptide crosslinked tripeptide (A2pm->A2pm) (middle of chain) → Two linked disacharide tripeptide murein units (uncrosslinked, middle of chain)  (periplasm)
   Genes: k141_1411_34 or k141_1778_10 or k141_753_14 or k141_930_6
   MetaNetX MNXR143242

36. Murein lytic transglycosylase (murein3p3p) (periplasm)
   Two linked disacharide tripeptide murein units (uncrosslinked, middle of chain) → 2 N-Acetyl-D-glucosamine(anhydrous)N-Acetylmuramyl-tripeptide  (periplasm)
   Genes: k141_1411_31 or k141_188_23 or k141_610_63
   MetaNetX MNXR143247

37. Murein L,D-endopeptidase (murein5px3p) (periplasm)
   H2O + Two disacharide linked murein units, pentapeptide corsslinked tripeptide (A2pm->A2pm) (middle of chain) → Two linked disacharide pentapeptide and tripeptide murein units (uncrosslinked, middle of chain)  (periplasm)
   Genes: k141_1411_34 or k141_1778_10 or k141_753_14 or k141_930_6
   MetaNetX MNXR143243